AGORA2 Acinetobacter baumannii Naval 83: Reactions with no subsystem
Organism: Acinetobacter baumannii Naval 83
19 reactions and 7 genes.

1. ATP synthase (four protons for one ATP), periplasmatic
   ADP [cytosol] + 4 proton [periplasm] + hydrogenphosphate [cytosol] → ATP [cytosol] + Water [cytosol] + 3 proton [cytosol]

2. cytochrome oxidase bd (ubiquinol-8: 2 protons), periplasmatic
   2 proton [cytosol] + 0.5 O2 [cytosol] + Ubiquinol-8 [cytosol] → Water [cytosol] + 2 proton [periplasm] + Ubiquinone-8 [cytosol]

3. FMNH2-dependent monooxygenase, EC 1.14.14.5
   Reduced FMN + Isethionic acid + O2 → FMN + glycolaldehyde + Water + proton + Sulfite  (cytosol)
   Genes: ACINNAV83_RS23000

4. FMNH2-dependent monooxygenase (methanesulfonate), EC 1.14.14.34, 1.14.14.5, 1.14.14.
   Reduced FMN + methanesulfonate + O2 → formaldehyde + FMN + Water + proton + Sulfite  (cytosol)
   Genes: ACINNAV83_RS23000

5. FMNH2-dependent monooxygenase (ethanesulfonate)
   ethanesulfonate + Reduced FMN + O2 → Acetaldehyde + FMN + Water + proton + Sulfite  (cytosol)
   Genes: ACINNAV83_RS23000

6. FMNH2-dependent monooxygenase (butanesulfonate), EC 1.14.14.5
   butanesulfonate + Reduced FMN + O2 → Butanal + FMN + Water + proton + Sulfite  (cytosol)
   Genes: ACINNAV83_RS23000

7. FMN-dependent monooxygenase (hexanesulfonate)
   Reduced FMN + hexanesulfonate + O2 → FMN + Water + proton + hexanal + Sulfite  (cytosol)
   Genes: ACINNAV83_RS23000

8. FMNH2-dependent monooxygenase (sulfoacetate)
   Reduced FMN + O2 + sulfoacetate → FMN + glyoxylate + Water + proton + Sulfite  (cytosol)
   Genes: ACINNAV83_RS23000

9. ferredoxin oxidoreductase, EC 1.18.1.2
   Reduced ferredoxin + Nicotinamide adenine dinucleotide phosphate ⇌ Oxidized ferredoxin + proton + Nicotinamide adenine dinucleotide phosphate - reduced  (cytosol)
   Genes: ACINNAV83_RS20810 or ACINNAV83_RS14650

10. hydrogenase (ubiquinone-8: 2 protons), periplasmatic
   Hydrogen [cytosol] + 2 proton [cytosol] + Ubiquinone-8 [cytosol] → 2 proton [periplasm] + Ubiquinol-8 [cytosol]

11. NADH dehydrogenase (ubiquinone-8 ), EC 1.6.5.3
   proton + Nicotinamide adenine dinucleotide - reduced + Ubiquinone-8 → Nicotinamide adenine dinucleotide + Ubiquinol-8  (cytosol)
   Genes: ACINNAV83_RS23600 or ACINNAV83_RS13610

12. NADH dehydrogenase (ubiquinone-8 & 3.5 protons), periplasmatic
   4.5 proton [cytosol] + Nicotinamide adenine dinucleotide - reduced [cytosol] + Ubiquinone-8 [cytosol] → 3.5 proton [periplasm] + Nicotinamide adenine dinucleotide [cytosol] + Ubiquinol-8 [cytosol]

13. NADH dehydrogenase (demethylmenaquinone-8 & 0 protons), EC 1.6.5.3
   2-Demethylmenaquinone 8 + proton + Nicotinamide adenine dinucleotide - reduced → 2-Demethylmenaquinol 8 + Nicotinamide adenine dinucleotide  (cytosol)
   Genes: ACINNAV83_RS13610 or ACINNAV83_RS23600

14. nitrite Reductase (NADH), EC 1.7.1.15
   5 proton + 3 Nicotinamide adenine dinucleotide - reduced + Nitrite → 2 Water + 3 Nicotinamide adenine dinucleotide + Ammonium  (cytosol)
   Genes: 903909.3.1370_49.peg or 903909.3.1371_49.peg

15. Nitrite reductase (NADP), EC 1.7.1.4
   5 proton + 3 Nicotinamide adenine dinucleotide phosphate - reduced + Nitrite → 2 Water + 3 Nicotinamide adenine dinucleotide phosphate + Ammonium  (cytosol)
   Genes: 903909.3.1370_49.peg or 903909.3.1371_49.peg

16. Cytochrome oxidase, proton pump (Menaquinol), periplasmatic
   4 proton [cytosol] + Menaquinol 8 [cytosol] + 0.5 O2 [cytosol] → Water [cytosol] + 4 proton [periplasm] + Menaquinone 8 [cytosol]

17. NADH dehydrogenase (menaquinone-8 & 0 protons), EC 1.6.5.3
   proton + Menaquinone 8 + Nicotinamide adenine dinucleotide - reduced → Menaquinol 8 + Nicotinamide adenine dinucleotide  (cytosol)
   Genes: ACINNAV83_RS23600 or ACINNAV83_RS13610

18. cytochrome oxidase bd (menaquinol-8: 2 protons), periplasmatic
   2 proton [cytosol] + Menaquinol 8 [cytosol] + 0.5 O2 [cytosol] → Water [cytosol] + 2 proton [periplasm] + Menaquinone 8 [cytosol]

19. bio1
   0.0030965 10-Formyltetrahydrofolate + 0.0030965 2-Demethylmenaquinone 8 + 0.0030965 5-Methyltetrahydrofolate + 0.0030965 acyl carrier protein + 0.025011 Peptidoglycan polymer (n subunits) + 0.0030965 Adenosylcobalamin + 0.42793 L-alanine + 0.0030965 S-Adenosyl-L-methionine + 0.2467 L-arginine + 0.20083 L-asparagine + 0.20083 L-aspartate + 40.1102 ATP + 0.0030965 calcium(2+) + 0.0030965 Chloride + 0.010648 cardiolipin (tetraoctadecanoyl, n-C18:0) + 0.010648 cardiolipin (14-methyl-hexadecanoyl, anteiso-C17) + 0.010648 cardiolipin (15-methyl-hexadecanoyl, iso-C17) + 0.0030965 Coenzyme A + 0.0030965 Co2+ + 0.025011 core oligosaccharide lipid A + 0.084104 CTP + 0.0030965 Cu2+ + 0.076147 L-cysteine + 0.019547 dATP + 0.012497 dCTP + 0.012497 dGTP + DNA replication + 0.02504 dTDP-L-rhamnose + 0.019547 dTTP + 0.0030965 Flavin adenine dinucleotide oxidized + 0.0030965 Fe2+ + 0.0030965 Fe3+ + 0.21909 L-glutamine + 0.21909 L-glutamate + 0.50987 Glycine + 0.0030965 Reduced glutathione + 0.13541 GTP + 35.5403 Water + 0.079264 L-histidine + 0.2418 L-isoleucine + 0.0030965 potassium + 0.02504 KDO(2)-lipid IV(A) with laurate + 0.37539 L-leucine + 0.28544 L-lysine + 0.1278 L-methionine + 0.0030965 magnesium + 0.0030965 Mn2+ + 0.0030965 Menaquinone 8 + 0.0030965 Nicotinamide adenine dinucleotide + 0.0030965 Nicotinamide adenine dinucleotide phosphate + 0.010648 phosphatidylethanolamine (dioctadecanoyl, n-C18:0) + 0.010648 Phosphatidylethanolamine (14-methyl-hexadecanoyl, anteiso-C17) + 0.010648 Phosphatidylethanolamine (15-methyl-hexadecanoyl, iso-C17) + 0.010648 Phosphatidylglycerol (dioctadecanoyl, n-C18:0) + 0.010648 Phosphatidylglycerol (14-methyl-hexadecanoyl, anteiso-C17) + 0.010648 Phosphatidylglycerol (15-methyl-hexadecanoyl, iso-C17) + 0.15452 L-phenylalanine + 0.0030965 Protoheme + 0.18435 L-proline + Protein biosynthesis + 0.0030965 Putrescine + 0.0030965 Pyridoxal 5-phosphate + 0.0030965 Ubiquinone-8 + 0.0030965 Riboflavin + RNA transcription + 0.17946 L-serine + 0.0030965 Siroheme + 0.0030965 sulfate + 0.0030965 Spermidine + 0.0030965 5,6,7,8-Tetrahydrofolate + 0.0030965 Thiamine diphosphate + 0.21107 L-threonine + 0.047202 L-tryptophan + 0.12068 L-tyrosine + 0.025011 Undecaprenyl diphosphate + 0.090832 UTP + 0.35223 L-valine + 0.0030965 Zinc → 0.025011 Peptidoglycan polymer (n-1 subunits) + 40 ADP + 0.0030965 apoprotein + Produced biomass + 0.0030965 Cobinamide + 0.0030965 5,6-Dimethylbenzimidazole + 40 proton + 39.9969 hydrogenphosphate + 0.48461 Diphosphate  (cytosol)

Genes: ACINNAV83_RS23000, ACINNAV83_RS20810, ACINNAV83_RS14650, ACINNAV83_RS23600, ACINNAV83_RS13610, 903909.3.1370_49.peg, 903909.3.1371_49.peg